filtered-Reactions.tbl (DriesClose/Validation-PaRMMoSaHN): cob(II)yrinate a,c-diamide biosynthesis II (late cobalt incorporation)
Organism: an organism or community that the file does not name
5 reactions and 2 genes.

1. S-Adenosyl-L-methionine:uroporphyrin-III C-methyltransferase (rxn02287_c0), EC 2.1.1.107
   2 S-Adenosyl-L-methionine + UroporphyrinogenIII <=> H+ + 2 S-Adenosyl-homocysteine + Precorrin 2  (cytosol)
   Genes: EGBHEG_20125
   KEGG R03194; MetaNetX MNXR105137

2. S-adenosyl-L-methionine:precorrin-4 C11 methyltransferase (rxn03514_c0), EC 2.1.1.133
   S-Adenosyl-L-methionine + Precorrin 4 <=> H+ + S-Adenosyl-homocysteine + Precorrin 5  (cytosol)
   Genes: EGBHEG_02730
   MetaNetX MNXR102392

3. S-adenosyl-L-methionine:uroporphyrinogen-III C-methyltransferase (rxn05005_c0), EC 2.1.1.107
   S-Adenosyl-L-methionine + UroporphyrinogenIII <=> H+ + S-Adenosyl-homocysteine + Precorrin 1  (cytosol)
   Genes: EGBHEG_20125
   KEGG R07237; MetaNetX MNXR110922

4. S-adenosyl-L-methionine:precorrin-1 C-methyltransferase (rxn05006_c0), EC 2.1.1.107
   S-Adenosyl-L-methionine + Precorrin 1 <=> S-Adenosyl-homocysteine + Precorrin 2  (cytosol)
   Genes: EGBHEG_20125
   KEGG R07238; MetaNetX MNXR110923

5. cobalt-precorrin-4 methyltransferase (rxn04048_c0), EC 2.1.1.133
   S-Adenosyl-L-methionine + Cobalt-precorrin 4 => H+ + S-Adenosyl-homocysteine + Cobalt-precorrin 5  (cytosol)
   Genes: EGBHEG_02730